Fluorobenzoate degradation in Escherichia coli DEC5C
Subsystem of AGORA2 Escherichia coli DEC5C, a genome-scale metabolic model of Escherichia coli DEC5C, version 2.01. It holds 3 reactions and 1 gene.

- 3-Fluorocyclohexadiene-cis,cis-1,2-diol-1-carboxylate + NAD+ -> 3-Fluorocatechol + CO2 + NADH in the cytosol. 3-fluorocyclohexadiene-cis,cis-1,2-diol-1-carboxylate:NAD+oxidoreductase (decarboxylating), encoded by WP_000347633.1.
- 4-Fluorocyclohexadiene-cis,cis-1,2-diol-1-carboxylate + NAD+ <-> 4-Fluorocatechol + CO2 + NADH in the cytosol. 4-fluorocyclohexadiene-cis,cis-1,2-diol-1-carboxylate:NAD+oxidoreductase (decarboxylating), encoded by WP_000347633.1.
- 5-Fluorocyclohexadiene-cis,cis-1,2-diol-1-carboxylate + NAD+ <-> 4-Fluorocatechol + CO2 + NADH in the cytosol. 5-Fluorocyclohexadiene-cis,cis-1,2-diol-1-carboxylate:NAD+oxidoreductase (decarboxylating), encoded by WP_000347633.1.